EMBL GEMs Schlesneria paludicola DSM 18645: Valine, leucine and isoleucine degradation
Organism: Schlesneria paludicola DSM 18645
3 reactions and 2 genes.
The model file names no subsystems; reactions are grouped by the subsystem or pathway that their identifiers have in BiGG, VMH, KEGG or MetaCyc, so a group may be only a fragment of its pathway.

1. 2 Methylprop 2 enoyl CoA  2 Methylbut 2 enoyl CoA (ECOAH9ir), EC 4.2.1.17
   H2O + Trans-2-Methylbut-2-enoyl-CoA <-> (S)-3-Hydroxy-2-methylbutyryl-CoA  (cytosol)
   Genes: WP_010585056.1

2. 3 hydroxyacyl CoA dehydrogenase  2 Methylacetoacetyl CoA (HACD9), EC 1.1.1.35
   NAD+ + (S)-3-Hydroxy-2-methylbutyryl-CoA <-> H+ + NADH + 2-Methyl-3-acetoacetyl-CoA  (cytosol)

3. 2-Methylacetyl-CoA thiolase (MACCOAT), EC 2.3.1.9
   CoA + 2-Methyl-3-acetoacetyl-CoA -> Acetyl-CoA + Propanoyl-CoA  (cytosol)
   Genes: WP_010585435.1